One subsystem of Gut microbiome atlas model msp_0630, a genome-scale metabolic model of [Eubacterium] sp. CAG:161 (metagenomic species pangenome msp_0630): 17 reactions.
The model file names no subsystems; reactions are grouped by the subsystem or pathway that their identifiers have in BiGG, VMH, KEGG or MetaCyc, so a group may be only a fragment of its pathway.

reaction | equation | compartment | EC | gene rule | PMID
ATP:oxaloacetate carboxy-lyase (transphosphorylating) | ATP + Oxaloacetate + H+ → ADP + CO2 + Phosphoenolpyruvate | cytosol | 4.1.1.49 | - | -
ATP:pyruvate O2-phosphotransferase | ADP + Phosphoenolpyruvate → ATP + Pyruvate | cytosol | 2.7.1.40 | - | -
pyruvate:thiamin diphosphate acetaldehydetransferase | Pyruvate + TPP + H+ → CO2 + 2-Hydroxyethyl-ThPP | cytosol | 1.2.4.1, 2.2.1.6, 4.1.1.1 | - | -
(S)-Lactate:NAD+ oxidoreductase | NADH + Pyruvate + H+ → NAD + L-Lactate | cytosol | 1.1.1.27 | - | -
pyruvate:ferredoxin 2-oxidoreductase (CoA-acetylating) | CoA + Pyruvate + 2 Oxidizedferredoxin → CO2 + Acetyl-CoA + 2 H+ + 2 Reducedferredoxin | cytosol | 1.2.7.1 | - | -
2-Phospho-D-glycerate hydro-lyase | 2-Phospho-D-glycerate ⇌ H2O + Phosphoenolpyruvate | cytosol | 4.2.1.11 | - | -
Ethanol:NADP+ oxidoreductase | NADP + Ethanol ⇌ NADPH + H+ + Acetaldehyde | cytosol | 1.1.1.2, 1.1.1.71 | - | -
alpha-D-Glucose 1-phosphate 1,6-phosphomutase | Glucose-1-phosphate ⇌ D-glucose-6-phosphate | cytosol | 5.4.2.2, 5.4.2.5 | - | -
alpha-D-Glucose 6-phosphate ketol-isomerase | D-glucose-6-phosphate ⇌ beta-D-Glucose 6-phosphate | cytosol | 5.1.3.15, 5.3.1.9 | - | -
beta-D-Glucose 6-phosphate ketol-isomerase | beta-D-Glucose 6-phosphate ⇌ D-fructose-6-phosphate | cytosol | 5.3.1.9 | - | -
D-Glyceraldehyde-3-phosphate ketol-isomerase | Glyceraldehyde3-phosphate ⇌ Glycerone-phosphate | cytosol | 5.3.1.1 | - | -
D-Glyceraldehyde-3-phosphate:NAD+ oxidoreductase(phosphorylating) | NAD + Phosphate + Glyceraldehyde3-phosphate ⇌ NADH + 1,3-Bisphospho-D-glycerate | cytosol | 1.2.1.12, 1.2.1.13, 1.2.1.59 | - | -
ATP:3-phospho-D-glycerate 1-phosphotransferase | ADP + 1,3-Bisphospho-D-glycerate → ATP + H+ + 3-Phosphoglycerate | cytosol | 2.7.2.3 | - | -
2-Phospho-D-glycerate 2,3-phosphomutase | 2-Phospho-D-glycerate ⇌ 3-Phosphoglycerate | cytosol | 5.4.2.1, 5.4.2.4 | - | -
alpha-D-Glucose 1-epimerase | D-Glucose ⇌ beta-D-Glucose | cytosol | 5.1.3.3 | - | -
ATP:D-glucose 6-phosphotransferase | ATP + beta-D-Glucose → ADP + beta-D-Glucose 6-phosphate | cytosol | 2.7.1.1, 2.7.1.2 | - | -
Protein-N(pai)-phosphohistidine:sugar N(pai)-phosphotransferase | D-Glucose + H+ + Protein N-pros-phosphohistidine → D-glucose-6-phosphate + Protein histidine | cytosol | 2.7.1.69 | - | -

Subsystem: Glycolysis / Gluconeogenesis